Synechocystis sp. PCC 6803_GCF_000009725.1.seed (wupeng1998/PEAR): Alanine, aspartate and glutamate metabolism
Organism: Synechocystis sp. PCC 6803
19 reactions and 21 genes.
The model file names no subsystems; reactions are grouped by the subsystem or pathway that their identifiers have in BiGG, VMH, KEGG or MetaCyc, so a group may be only a fragment of its pathway.

1. N-Acetyl-L-aspartate amidohydrolase (rxn00345_c0), EC 3.5.1.15
   H2O + N-Acetyl-L-aspartate <=> Acetate + L-Aspartate  (cytosol)
   Genes: WP_010871867.1

2. L-Aspartic acid:oxygen oxidoreductase (deaminating) (rxn00262_c0), EC 1.4.3.16, 1.4.3.2
   H2O + O2 + L-Aspartate => NH3 + H2O2 + Oxaloacetate  (cytosol)
   Genes: WP_010874151.1

3. L-Aspartate:2-oxoglutarate aminotransferase (rxn00260_c0), EC 2.6.1.1
   2-Oxoglutarate + L-Aspartate <=> L-Glutamate + Oxaloacetate  (cytosol)
   Genes: WP_010873487.1 or WP_228670064.1

4. L-glutamine:D-fructose-6-phosphate isomerase (deaminating) (rxn00555_c0), EC 2.6.1.16
   L-Glutamine + D-fructose-6-phosphate <=> L-Glutamate + D-Glucosamine phosphate  (cytosol)
   Genes: WP_010871357.1

5. L-Glutamate:ammonia ligase (ADP-forming) (rxn00187_c0), EC 6.3.1.2
   ATP + NH3 + L-Glutamate => ADP + Phosphate + L-Glutamine + H+  (cytosol)
   Genes: WP_010873133.1 or WP_010871683.1

6. L-Glutamine amidohydrolase (rxn00189_c0), EC 3.5.1.2, 3.5.1.38, 6.3.5.4
   H2O + L-Glutamine => NH3 + L-Glutamate  (cytosol)
   Genes: WP_010872594.1 or WP_010873630.1 or WP_010874177.1 or WP_010873006.1

7. L-Glutamate:NADP+ oxidoreductase (deaminating) (rxn00184_c0), EC 1.4.1.3, 1.4.1.4
   H2O + NADP + L-Glutamate <=> NADPH + NH3 + 2-Oxoglutarate + H+  (cytosol)
   Genes: WP_010871646.1 or WP_010873980.1 or WP_010871407.1

8. L-Glutamate:NADP+ oxidoreductase (transaminating) (rxn00085_c0), EC 1.4.1.13
   NADP + 2 L-Glutamate <=> NADPH + 2-Oxoglutarate + L-Glutamine + H+  (cytosol)
   Genes: WP_010871407.1 and WP_010871646.1

9. L-glutamine:D-fructose-6-phosphate isomerase (deaminating) (rxn15064_c0), EC 2.6.1.16
   6-O-phosphonato-beta-D-fructofuranose + L-Glutamine => L-Glutamate + D-Glucosamine phosphate  (cytosol)

10. L-glutamate 1-carboxy-lyase (4-aminobutanoate-forming) (rxn00194_c0), EC 4.1.1.15
   L-Glutamate + H+ => CO2 + GABA  (cytosol)
   Genes: WP_010871692.1

11. 4-aminobutyrate transaminase (pyruvate dependent) (rxn24212_c0), EC 2.6.1.-, 2.6.1.19, 2.6.1.96
   Pyruvate + GABA => L-Alanine + 4-Oxobutanoate  (cytosol)

12. L-Alanine:NAD+ oxidoreductase (deaminating) (rxn00278_c0), EC 1.4.1.1
   H2O + NAD + L-Alanine <=> NADH + NH3 + Pyruvate + H+  (cytosol)
   Genes: WP_010871420.1

13. L-Alanine:glyoxylate aminotransferase (rxn00272_c0), EC 2.6.1.44
   L-Alanine + Glyoxalate => Pyruvate + Glycine  (cytosol)

14. Succinate-semialdehyde:NAD+ oxidoreductase (rxn00508_c0), EC 1.2.1.16, 1.2.1.24
   H2O + NAD + 4-Oxobutanoate => NADH + Succinate + 2 H+  (cytosol)
   Genes: WP_010873318.1

15. (S)-1-pyrroline-5-carboxylate:NADP+ oxidoreductase (rxn00504_c0), EC 1.5.1.12
   2 H2O + NADP + 1-Pyrroline-5-carboxylate <=> NADPH + L-Glutamate + H+  (cytosol)
   Genes: WP_010872989.1

16. L-Citrulline:L-aspartate ligase (AMP-forming) (rxn01434_c0), EC 6.3.4.5
   ATP + L-Aspartate + Citrulline => PPi + AMP + 2 H+ + L-Argininosuccinate  (cytosol)
   Genes: WP_010874321.1

17. 2-(Nomega-L-arginino)succinate arginine-lyase (fumarate-forming) (rxn00802_c0), EC 4.3.2.1
   L-Argininosuccinate <=> L-Arginine + Fumarate  (cytosol)
   Genes: WP_010871913.1

18. L-Aspartate:ammonia ligase (AMP-forming) (rxn00340_c0), EC 6.3.1.1, 6.3.5.4
   ATP + NH3 + L-Aspartate => PPi + AMP + 2 H+ + L-Asparagine  (cytosol)

19. Carbon-dioxide:ammonia ligase (ADP-forming,carbamate-phosphorylating) (rxn00113_c0), EC 6.3.4.16, 6.3.4.16-
   H2O + 2 ATP + CO2 + NH3 => 2 ADP + Phosphate + 3 H+ + Carbamoylphosphate  (cytosol)
   Genes: WP_010872921.1

Genes: WP_010874151.1, WP_010871913.1, WP_010871867.1, WP_010871357.1, WP_010873318.1, WP_010873133.1, WP_010871683.1, WP_010872921.1, WP_010872594.1, WP_010873630.1, WP_010874177.1, WP_010873006.1, WP_010871646.1, WP_010873980.1, WP_010871407.1, WP_010871420.1, WP_010873487.1, WP_228670064.1, WP_010871692.1, WP_010874321.1, WP_010872989.1